Oxidative phosphorylation in Homo sapiens
Subsystem of blankName (saracardoso/Metabolic_Models), a genome-scale metabolic model of Homo sapiens. It holds 10 reactions and 100 genes.

1. MAR03975, EC 3.6.1.1
   H2O + PPi → H+ + 2 Pi  (endoplasmic reticulum)
   Genes: LHPP or PPA2 or PRUNE1 or PPA1
   Evidence: PMID 10542310, 16300924

2. MAR03977, EC 3.6.1.1
   H2O + PPi → H+ + 2 Pi  (cytosol)
   Genes: LHPP or PPA2 or PRUNE1 or PPA1
   Evidence: PMID 10542310, 16300924

3. MAR03979, EC 3.6.1.1
   H2O + PPi → H+ + 2 Pi  (peroxisome)
   Genes: LHPP or PPA2 or PRUNE1 or PPA1
   Evidence: PMID 10542310, 16300924

4. MAR06911, EC 1.5.5.1
   FADH2 + ubiquinone ⇌ FAD + ubiquinol  (mitochondria)
   Genes: ETFB or ETFA or SDHC or ETFDH

5. MAR06912, EC 3.6.1.1
   H2O + PPi → H+ + 2 Pi  (mitochondria)
   Genes: LHPP or PPA2 or PRUNE1 or PPA1
   Evidence: PMID 10542310, 16300924

6. MAR06916, EC 3.6.1.3, 3.6.1.5, 3.6.3.1, 3.6.3.10, 3.6.3.14, 3.6.3.8, 3.6.3.9, 3.6.4.3, 3.6.4.4, 3.6.4.6, 3.6.4.12, 3.6.4.13
   ADP [mitochondria] + Pi [mitochondria] + 3 H+ [inner mitochondria] → ATP [mitochondria] + 2 H+ [mitochondria] + H2O [mitochondria]
   Genes: ATP5F1D and ATP5F1B and ATP5PB and ATP5F1E and ATP5MC2 and ATP5F1A and ATP5MC3 and ATP5PF and ATP5MJ and ATP5MC1 and ATP5F1C and ATP5MG and ATP5PD and ATP5ME and ATP5MK and MT-ATP6 and MT-ATP8 and ATP5MF and ATP5PO
   Evidence: PMID 2687158 Closed in the default model.

7. MAR06921, EC 1.6.5.3
   5 H+ [mitochondria] + NADH [mitochondria] + ubiquinone [mitochondria] → NAD+ [mitochondria] + ubiquinol [mitochondria] + 4 H+ [inner mitochondria]
   Genes: NDUFAB1 and NDUFS1 and NDUFB4 and NDUFB2 and NDUFB7 and NDUFC1 and NDUFS8 and NDUFS7 and NDUFB3 and NDUFA8 and NDUFA1 and NDUFA5 and NDUFA10 and NDUFA2 and NDUFB5 and NDUFA9 and NDUFB10 and NDUFS6 and NDUFB11 and NDUFB9 and NDUFC2 and NDUFS2 and NDUFV3 and NDUFS4 and NDUFB6 and NDUFB8 and NDUFV1 and NDUFS5 and NDUFA3 and NDUFA11 and NDUFV2 and NDUFB1 and NDUFA12 and NDUFA6 and NDUFA13 and COXFA4 and MT-ND6 and MT-ND2 and MT-ND5 and MT-ND3 and MT-ND4 and MT-ND1 and MT-ND4L and NDUFS3
   Evidence: PMID 8443209

8. MAR06914, EC 1.9.3.1
   4 ferrocytochrome C [mitochondria] + 8 H+ [mitochondria] + O2 [mitochondria] → 4 ferricytochrome C [mitochondria] + 2 H2O [mitochondria] + 4 H+ [inner mitochondria]
   Genes: COX6A1 and COX7A2 and COX6B1 and COX7C and COX4I2 and COX4I1 and COX7B and COX5B and COX6A2 and COX6B2 and COX7A1 and COX6C and COX7B2 and COX8A and COX5A and COX8C and MT-CO2 and MT-CO1 and MT-CO3
   Evidence: PMID 3030416 Closed in the default model.

9. MAR06918, EC 1.10.2.2
   2 ferricytochrome C [mitochondria] + 2 H+ [mitochondria] + ubiquinol [mitochondria] → 2 ferrocytochrome C [mitochondria] + ubiquinone [mitochondria] + 4 H+ [inner mitochondria]
   Genes: UQCRC1 and UQCR11 and UQCRC2 and UQCRB and UQCRQ and UQCRFS1 and UQCRH and CYC1 and UQCR10 and MT-CYB
   Evidence: PMID 459885

10. CYOOm3i (MAR13081)
   4 ferrocytochrome C [mitochondria] + 7.92 H+ [mitochondria] + O2 [mitochondria] → 4 ferricytochrome C [mitochondria] + 1.96 H2O [mitochondria] + 0.02 O2- [mitochondria] + 4 H+ [inner mitochondria]
   Genes: COX6A1 and COX7A2 and COX6B1 and COX7C and COX4I2 and COX4I1 and COX7B and COX5B and COX6A2 and COX6B2 and COX7A1 and COX6C and COX7B2 and COX8A and COX5A and COX8C and MT-CO2 and MT-CO1 and MT-CO3

Genes: LHPP, PPA2, PRUNE1, PPA1, ETFB, ETFA, SDHC, ETFDH, COX6A1, COX7A2, COX6B1, COX7C, COX4I2, COX4I1, COX7B, COX5B, COX6A2, COX6B2, COX7A1, COX6C, COX7B2, COX8A, COX5A, COX8C, MT-CO2, MT-CO1, MT-CO3, ATP5F1D, ATP5F1B, ATP5PB, ATP5F1E, ATP5MC2, ATP5F1A, ATP5MC3, ATP5PF, ATP5MJ, ATP5MC1, ATP5F1C, ATP5MG, ATP5PD, ATP5ME, ATP5MK, MT-ATP6, MT-ATP8, ATP5MF, ATP5PO, UQCRC1, UQCR11, UQCRC2, UQCRB, UQCRQ, UQCRFS1, UQCRH, CYC1, UQCR10, MT-CYB, NDUFAB1, NDUFS1, NDUFB4, NDUFB2, NDUFB7, NDUFC1, NDUFS8, NDUFS7, NDUFB3, NDUFA8, NDUFA1, NDUFA5, NDUFA10, NDUFA2, NDUFB5, NDUFA9, NDUFB10, NDUFS6, NDUFB11, NDUFB9, NDUFC2, NDUFS2, NDUFV3, NDUFS4, NDUFB6, NDUFB8, NDUFV1, NDUFS5, NDUFA3, NDUFA11, NDUFV2, NDUFB1, NDUFA12, NDUFA6, NDUFA13, COXFA4, MT-ND6, MT-ND2, MT-ND5, MT-ND3, MT-ND4, MT-ND1, MT-ND4L, NDUFS3